# Cardiolipin Biosynthesis CL(i-12:0/i-16:0/i-16:0/a-17:0) (SMP0052537, PW053445)

Organism: Homo sapiens
Category: Disease

## Steps
1. NADH + Dihydroxyacetone phosphate + Hydrogen Ion => NAD + Glycerol 3-phosphate; catalyst: Glycerol-3-phosphate dehydrogenase [NAD(+)], cytoplasmic (GPD1)
2. Isododecanoyl-CoA + Glycerol 3-phosphate => Coenzyme A + LPA(i-12:0/0:0); catalyst: Glycerol-3-phosphate acyltransferase 1, mitochondrial (GPAM)
3. LPA(i-12:0/0:0) + Isohexadecanoyl-CoA => Coenzyme A + PA(i-12:0/i-16:0); catalyst: 1-acyl-sn-glycerol-3-phosphate acyltransferase epsilon (AGPAT5)
4. Cytidine triphosphate + PA(i-12:0/i-16:0) => CDP-DG(i-12:0/i-16:0) + Pyrophosphate; catalyst: Phosphatidate cytidylyltransferase 2 (CDS2); EC 2.7.7.41
5. CDP-DG(i-12:0/i-16:0) + Glycerol 3-phosphate => Cytidine monophosphate + PGP(i-12:0/i-16:0); catalyst: CDP-diacylglycerol--glycerol-3-phosphate 3-phosphatidyltransferase, mitochondrial (PGS1); EC 2.7.8.5
6. Water + PGP(i-12:0/i-16:0) => PG(i-12:0/i-16:0) + Phosphate; catalyst: Phosphatidylglycerophosphatase and protein-tyrosine phosphatase 1 (PTPMT1)
7. PG(i-12:0/i-16:0) + CDP-DG(i-16:0/a-17:0) => Cytidine monophosphate + CL(i-12:0/i-16:0/i-16:0/a-17:0); catalyst: Cardiolipin synthase (CRLS1)

## Linked pathways
Glycolysis via Dihydroxyacetone phosphate

## Proteins
Phosphatidate cytidylyltransferase 2 (CDS2, O95674); Cardiolipin synthase (CRLS1, Q9UJA2); CDP-diacylglycerol--glycerol-3-phosphate 3-phosphatidyltransferase, mitochondrial (PGS1, Q32NB8); Glycerol-3-phosphate acyltransferase 1, mitochondrial (GPAM, Q9HCL2); Glycerol-3-phosphate dehydrogenase [NAD(+)], cytoplasmic (GPD1, P21695); Phosphatidylglycerophosphatase and protein-tyrosine phosphatase 1 (PTPMT1, Q8WUK0); 1-acyl-sn-glycerol-3-phosphate acyltransferase epsilon (AGPAT5, Q9NUQ2)

## Metabolites
CDP-DG(i-12:0/i-16:0); CDP-DG(i-16:0/a-17:0); CL(i-12:0/i-16:0/i-16:0/a-17:0); Coenzyme A; Cytidine monophosphate; Cytidine triphosphate; Dihydroxyacetone phosphate; Glycerol 3-phosphate; Hydrogen Ion; Isododecanoyl-CoA; Isohexadecanoyl-CoA; LPA(i-12:0/0:0); NAD; NADH; PA(i-12:0/i-16:0); PG(i-12:0/i-16:0); PGP(i-12:0/i-16:0); Phosphate; Pyrophosphate; Water

## Description
Cardiolipin (CL) is an important component of the inner mitochondrial membrane where it constitutes about 20% of the total lipid composition. It is essential for the optimal function of numerous enzymes that are involved in mitochondrial energy metabolism. (Wikipedia) Cardiolipin biosynthesis occurs mainly in the mitochondria, but there also exists an alternative synthesis route for CDP-diacylglycerol that takes place in the endoplasmic reticulum. This second route may supplement this pathway. All membrane-localized enzymes are coloured dark green in the image. First, dihydroxyacetone phosphate (or glycerone phosphate) from glycolysis is used by the cytosolic enzyme glycerol-3-phosphate dehydrogenase [NAD(+)] to synthesize sn-glycerol 3-phosphate. Second, the mitochondrial outer membrane enzyme glycerol-3-phosphate acyltransferase esterifies an acyl-group to the sn-1 position of sn-glycerol 3-phosphate to form 1-acyl-sn-glycerol 3-phosphate (lysophosphatidic acid or LPA). Third, the enzyme 1-acyl-sn-glycerol-3-phosphate acyltransferase converts LPA into phosphatidic acid (PA or 1,2-diacyl-sn-glycerol 3-phosphate) by esterifying an acyl-group to the sn-2 position of the glycerol backbone. PA is then transferred to the inner mitochondrial membrane to continue cardiolipin synthesis. Fourth, magnesium-dependent phosphatidate cytidylyltransferase catalyzes the conversion of PA into CDP-diacylglycerol. Fifth, CDP-diacylglycerol--glycerol-3-phosphate 3-phosphatidyltransferase synthesizes phosphatidylglycerophosphate (PGP). Sixth, phosphatidylglycerophosphatase and protein-tyrosine phosphatase dephosphorylates PGP to form phosphatidylglycerol (PG). Last, cardiolipin synthase catalyzes the synthesis of cardiolipin by transferring a phosphatidyl group from a second CDP-diacylglycerol to PG. It requires a divalent metal cation cofactor. Newly synthesized cardiolipins undergo remodeling, a process carried out by the enzyme tafazzin. A mutated tafazzin gene disrupts this post-synthetic remodeling and causes Barth syndrome (BTHS), an X-linked human disease (PMID: 16973164). BTHS patients seem to lack acyl specificity and consequently, many potential cardiolipin species can exist (PMID: 16226238).

## References
PMID 16678169, PMID 21173190, PMID 22409430, PMID 18238778, PMID 16460752, PMID 24549054, PMID 7772607, PMID 14702039, PMID 17974005